Secondary bile acid biosynthesis - Palleronia sp. THAF1
KEGG pathway maru00121
Organism: Palleronia sp. THAF1 (Prokaryotes > Bacteria > Alphaproteobacteria > Palleronia)
The steps and any description are KEGG's general ones. This genome's genes are matched to them by orthology.
Class: Metabolism > Lipid metabolism

[Genes]
- hdhA (FIU81_02760): 7-alpha-hydroxysteroid dehydrogenase [K00076; EC 1.1.1.159]
